MetaCyc:adenosine nucleotides degradation I in an organism or community that the file does not name
Subsystem of Model Exported from COBRA Toolbox (emilpaulitz/PCM), a genome-scale metabolic model of an organism or community that the file does not name. It holds 5 reactions and 9 genes.

reaction | equation | compartment | EC | gene rule | PMID
inosine 5'-monophosphate phosphohydrolase | H2O, water + Inosine 5-Monophosphate => Orthophosphate + Inosine | chloroplast | 3.1.3.5, 3.1.3.99 | lcl_JAFBII010000007.1_prot_KAH7676296.1_87 | -
inosine ribohydrolase | H2O, water + Inosine => D-Ribose + Hypoxanthine | chloroplast | 3.2.2.1, 3.2.2.2 | Potri.007G144600 or Potri.013G028500 or Potri.010G027000 or Potri.008G197400 or Potri.008G197500 | -
IMP:NAD+ oxidoreductase | H2O, water + NAD+ + H+, proton + Inosine 5-Monophosphate <=> NADH + Xanthosine 5'-phosphate | chloroplast | 1.1.1.205 | - | -
xanthosine 5'-phosphate phosphohydrolase | H2O, water + Xanthosine 5'-phosphate => Orthophosphate + 2 H+, proton + Xanthosine | chloroplast | 3.1.3.5 | lcl_JAFBII010000007.1_prot_KAH7676296.1_87 | -
AMP aminohydrolase | H2O, water + Adenosine 5-monophosphate + H+, proton => Ammonia + Inosine 5-Monophosphate | chloroplast | 3.5.4.17, 3.5.4.6 | Potri.006G102000 or Potri.016G119300 or Potri.010G034800 | -